Mergem of Mus musculus translated to metanetx (mergem v1.1.0) (natJimenez/eukaryo_methods): Urea cycle/amino group metabolism
Organism: an organism or community that the file does not name
14 reactions and 25 genes.
The model file names no subsystems; reactions are grouped by the subsystem or pathway that their identifiers have in BiGG, VMH, KEGG or MetaCyc, so a group may be only a fragment of its pathway.

- L-Arginine + H2O -> Ornithine + Urea in the mitochondrion. Arginase (m) (EC 3.5.3.1), encoded by 100760459.
- Urea [cytoplasm] <-> Urea [mitochondrion]. Urea transport via diffusion, encoded by 100772598.
- Carbamoyl Phosphate + Ornithine -> L-Citrulline + H+ + Orthophosphate in the mitochondrion. Ornithine carbamoyltransferase, irreversible (EC 2.1.3.3), encoded by 100761890.
- 2-Oxoglutarate + Ornithine <-> L-Glutamate 5-Semialdehyde + L-Glutamate in the mitochondrion. L-Ornithine:2-oxo-acid aminotransferase (EC 2.6.1.13), encoded by 100771896.
- Acetyl Coenzyme A + L-Glutamate -> N-Acetyl-L-Glutamate + CoA + H+ in the mitochondrion. N acteylglutamate synthase  mitochondrial (EC 2.3.1.1), encoded by 100752620.
- ATP + L-Glutamate -> ADP + L-Glutamate 5-Phosphate in the mitochondrion. Glutamate 5-kinase (m) (EC 2.7.2.11), encoded by 100755485.
- L-Glutamate 5-Phosphate + H+ + NADPH -> L-Glutamate 5-Semialdehyde + NADP+ + Orthophosphate in the mitochondrion. Glutamate-5-semialdehyde dehydrogenase, mitochondria (EC 1.2.1.41), encoded by 100755485.
- L-Arginine + Glycine <-> Guanidinoacetic Acid + Ornithine in the cytoplasm. Glycine amidinotransferase (c) (EC 2.1.4.1), encoded by 100771783.
- S-Adenosyl-L-Methionine + Guanidinoacetic Acid <-> S-Adenosyl-L-Homocysteine + Creatine + H+ in the cytoplasm. Guanidinoacetate N-methyltransferase (c) (EC 2.1.1.2), encoded by 100755964.
- CO2 + H2O -> H+ + Bicarbonate in the mitochondrion. HCO3 equilibration reaction (EC 4.2.1.1), encoded by (100755419) or (100768750).
- FAD + Sarcosine + 5,6,7,8-Tetrahydrofolate -> FADH2 + Glycine + 5,10-Methylenetetrahydrofolate in the mitochondrion. Sarcosine dehydrogenase (m), encoded by 100761121.
- S-Adenosylmethioninamine + Spermidine -> 5-Methylthioadenosine + H+ + Spermine in the cytoplasm. Spermine synthase (EC 2.5.1.16, 2.5.1.22), encoded by (100765797) or (100756588).
- CO2 + H2O <-> H+ + Bicarbonate in the extracellular. HCO3 equilibration reaction, extracellular (EC 4.2.1.1), encoded by (100772435) or (100774844) or (100756257) or (100760677) or (100761433 and 100754196) or (100772227) or (100760390) or (100769849) or (100765172) or (100771949).
- L-Arginine + H2O -> Ornithine + Urea in the cytoplasm. Arginase (EC 3.5.3.1), encoded by (100750727) or (100760459).

Genes: 100752620, 100760459, 100755485, 100755964, 100771783, 100755419, 100768750, 100761890, 100771896, 100761121, 100765797, 100756588, 100772598, 100772435, 100774844, 100756257, 100760677, 100761433, 100754196, 100772227, 100760390, 100769849, 100765172, 100771949, 100750727